One subsystem of AGORA2 Escherichia coli KTE66, a genome-scale metabolic model of Escherichia coli KTE66, version 2.01: 13 reactions and 11 genes.

reaction | equation | compartment | EC | gene rule | PMID
ATP:Pantothenate 4-Phosphotransferase | ATP + pantetheine <=> ADP + H+ + Pantetheine 4-phosphate | cytosol | 2.7.1.33 | 1182673.3.4778_7.peg | -
Phosphopantetheine Adenylyltransferase (Ec 2.7.7.3) | ATP + H+ + Pantetheine 4-phosphate => Dephospho-CoA + Diphosphate | cytosol | - | 1182673.3.4432_15.peg | -
Dephospho Coenzyme A Kinase | ATP + Dephospho-CoA => ADP + CoA + H+ | cytosol | 2.7.1.24 | 1182673.3.467_12.peg | -
2 dehydropantoate formaldehyde lyase 3 methyl 2 oxobutanoate forming | 2-Dehydropantoate <=> 3-methyl-2-oxobutanoate + formaldehyde | cytosol | - | A1U5_RS00740 | -
3-methyl-2-oxobutanoate hydroxymethyltransferase | 3-methyl-2-oxobutanoate + H2O + 5,10-Methylenetetrahydrofolate => 2-Dehydropantoate + 5,6,7,8-Tetrahydrofolate | cytosol | 2.1.2.11 | 1182673.3.498.peg | -
2-dehydropantoate 2-reductase | 2-Dehydropantoate + H+ + NADPH => NADP+ + (R)-Pantoate | cytosol | 1.1.1.169 | 1182673.3.804.peg | -
pantothenate synthase | beta-alanine + ATP + (R)-Pantoate => AMP + H+ + (R)-Pantothenate + Diphosphate | cytosol | 6.3.2.1 | 1182673.3.497.peg | -
Pantothenate Kinase | ATP + (R)-Pantothenate => D-4-Phosphopantothenate + ADP + H+ | cytosol | 2.7.1.33 | 1182673.3.4778_7.peg | -
Phosphopantothenate-Cysteine Ligase | D-4-Phosphopantothenate + ATP + L-cysteine => N-((R)-4-Phosphopantothenoyl)-L-cysteine + AMP + H+ + Diphosphate | cytosol | 6.3.2.-, 6.3.2.5 | A1U5_RS02595 | -
Phosphopantothenoylcysteine Decarboxylase | N-((R)-4-Phosphopantothenoyl)-L-cysteine + H+ => CO2 + Pantetheine 4-phosphate | cytosol | 4.1.1.36 | 1182673.3.4437.peg | -
(R)-4-Phosphopantothenate:L-Cysteine Ligase Ec:6.3.2.5 | D-4-Phosphopantothenate + CTP + L-cysteine => N-((R)-4-Phosphopantothenoyl)-L-cysteine + CMP + H+ + Diphosphate | cytosol | 6.3.2.5 | 1182673.3.4437.peg | -
acyl-carrier protein synthase | apoprotein + CoA => acyl carrier protein + H+ + adenosine 3,5-bismonophosphate(4-) | cytosol | 2.7.8.7 | A1U5_RS08775 | -
[acyl-carrier-protein] phosphodiesterase | acyl carrier protein + H2O => apoprotein + H+ + Pantetheine 4-phosphate | cytosol | 3.1.4.14 | A1U5_RS19890 | -

Subsystem: CoA synthesis